Citric Acid Cycle in Pseudomonas putida KT2440
Subsystem of CA1 (SystemsBioinformatics/pub-data), a genome-scale metabolic model of Pseudomonas putida KT2440. It holds 12 reactions and 22 genes.
The model file names no subsystems; reactions are grouped by the subsystem or pathway that their identifiers have in BiGG, VMH, KEGG or MetaCyc, so a group may be only a fragment of its pathway.

- Coenzyme A + S Succinyldihydrolipoamide → Succinyl-CoA + Dihydrolipoamide in the cytosol. Oxoglutarate dehydrogenase (dihydrolipoamide S-succinyltransferase) (EC 2.3.1.61), encoded by PP_4188. MetaNetX (MNX) Equation: MNXR68327
- ATP + Coenzyme A + Succinate ⇌ ADP + Phosphate + Succinyl-CoA in the cytosol. Succinyl-CoA synthetase (ADP-forming) (EC 6.2.1.5), encoded by PP_4185 and PP_4186. BioCyc: META:SUCCCOASYN-RXN
BioPath Reaction: RXN00971
MetaNetX (MNX) Equation: MNXR4958
KEGG Reaction: R00405
RHEA: 17661;17662;17663;17664
UniPathway Reaction: UCR00405;UER00999
- Succinate + Flavin adenine dinucleotide oxidized ⇌ Flavin adenine dinucleotide reduced + Fumarate in the cytosol. Succinate dehydrogenase (EC 1.3.5.1), encoded by PP_4190 and PP_4191 and PP_4192 and PP_4193. RHEA: 30343;30344;30345;30346
MetaNetX (MNX) Equation: MNXR82874
KEGG Reaction: R00408
- H2O + Fumarate ⇌ L-Malate in the cytosol. Fumarase (EC 4.2.1.2), encoded by PP_0897 or PP_0944 or PP_1755. BioCyc: META:FUMHYDR-RXN
BioPath Reaction: RXN00540
MetaNetX (MNX) Equation: MNXR2338
KEGG Reaction: R01082
RHEA: 12460;12461;12462;12463
UniPathway Reaction: UCR01082;UER01007
- Nicotinamide adenine dinucleotide + L-Malate ⇌ H+ + Nicotinamide adenine dinucleotide - reduced + Oxaloacetate in the cytosol. Malate dehydrogenase (EC 1.1.1.37), encoded by PP_0654 or PP_2835. BioCyc: META:MALATE-DEH-RXN
BioPath Reaction: RXN00015
MetaNetX (MNX) Equation: MNXR3464
KEGG Reaction: R00342
RHEA: 21432;21433;21434;21435
UniPathway Reaction: UCR00342;UER00721
- H2O + Acetyl-CoA + Oxaloacetate → H+ + Coenzyme A + Citrate in the cytosol. Citrate synthase (EC 2.3.3.3), encoded by PP_4194. BioCyc: META:CITSYN-RXN;META:RXN-14905
BioPath Reaction: RXN00484
MetaNetX (MNX) Equation: MNXR1298
KEGG Reaction: R00351
RHEA: 16845;16846;16847;16848
UniPathway Reaction: UCR00351;UER00717
- Citrate ⇌ Isocitrate in the cytosol. Aconitase (EC 4.2.1.3), encoded by PP_2112 or PP_2339. MetaNetX (MNX) Equation: MNXR30608
KEGG Reaction: R01324
RHEA: 10336;10337;10338;10339
UniPathway Reaction: UER00718
- H2O + Cis-Aconitate ⇌ Isocitrate in the cytosol. Aconitase (half-reaction B, Isocitrate hydro-lyase) (EC 4.2.1.3), encoded by PP_2112 or PP_2339. RHEA: 22144;22145;22146;22147
KEGG Reaction: R01900
UniPathway Reaction: UCR01900
MetaNetX (MNX) Equation: MNXR30609
- Nicotinamide adenine dinucleotide phosphate + Isocitrate ⇌ Nicotinamide adenine dinucleotide phosphate - reduced + 2-Oxoglutarate + CO2 in the cytosol. Isocitrate dehydrogenase (NADP) (EC 1.1.1.42), encoded by PP_4011 or PP_4012. MetaNetX (MNX) Equation: MNXR31729
KEGG Reaction: R00267
RHEA: 19629;19630;19631;19632
UniPathway Reaction: UCR00267;UER00995
- Nicotinamide adenine dinucleotide + Coenzyme A + 2-Oxoglutarate → Nicotinamide adenine dinucleotide - reduced + CO2 + Succinyl-CoA in the cytosol. 2-Oxogluterate dehydrogenase (EC 2.3.1.61), encoded by PP_4187 and PP_4188 and PP_4189. BioCyc: META:2OXOGLUTARATEDEH-RXN
MetaNetX (MNX) Equation: MNXR595
KEGG Reaction: R08549
RHEA: 27786;27787;27788;27789
UniPathway Reaction: UCR08549;UER00997
- Citrate ⇌ H2O + Cis-Aconitate in the cytosol. Aconitase (half-reaction A, Citrate hydro-lyase) (EC 4.2.1.3), encoded by PP_2112 or PP_2339. BioCyc: META:ACONITATEDEHYDR-RXN
BioPath Reaction: RXN00006
MetaNetX (MNX) Equation: MNXR443
KEGG Reaction: R01325
RHEA: 10228;10229;10230;10231
UniPathway Reaction: UCR01325
- L-Malate + Ubiquinone-8 → Oxaloacetate + Ubiquinol-8 in the cytosol. Malate dehydrogenase (ubiquinone 8 as acceptor), encoded by PP_0751 or PP_1251 or PP_2925. RHEA: 29083;29084;29085;29086
MetaNetX (MNX) Equation: MNXR69427